L-histidine biosynthesis in an organism or community that the file does not name
Subsystem of output_orthofinder_from_LF82 (PaulineGHG/aucomana), a genome-scale metabolic model of an organism or community that the file does not name. It holds 5 reactions and 5 genes.

1. ATP phosphoribosyltransferase
   1-(5-phospho-β-D-ribosyl)-ATP + diphosphate <=> ATP + 5-phospho-α-D-ribose 1-diphosphate  (cytosol)
   Genes: UTI89_C2292

2. Imidazole glycerol phosphate synthase
   phosphoribulosylformimino-AICAR-phosphate + L-glutamine => H+ + L-glutamate + D-erythro-1-(imidazol-4-yl)-glycerol 3-phosphate + 5-amino-1-(5-phospho-D-ribosyl)imidazole-4-carboxamide  (cytosol)
   Genes: (UTI89_C2298) or (UTI89_C2296)

3. Histidinol-phosphate aminotransferase
   L-histidinol phosphate + 2-oxoglutarate <=> 3-(imidazol-4-yl)-2-oxopropyl phosphate + L-glutamate  (cytosol)
   Genes: UTI89_C2294

4. Histidinol dehydrogenase
   histidinol + NAD+ <=> H+ + histidinal + NADH  (cytosol)
   Genes: UTI89_C2293

5. Histidinol dehydrogenase
   histidinal + H2O + NAD+ => 2 H+ + L-histidine + NADH  (cytosol)
   Genes: UTI89_C2293